Arginine and proline metabolism in Escherichia coli KTE202
Subsystem of AGORA2 Escherichia coli KTE202, a genome-scale metabolic model of Escherichia coli KTE202, version 2.01. It holds 44 reactions and 65 genes.

1. 1-Pyrroline-4-hydroxy-2-carboxylate aminohydrolase (decyclizing) (1P4H2CBXLAH), EC 3.5.4.22
   1-Pyrroline-4-hydroxy-2-carboxylate + H2O + H+ ⇌ 2,5-Dioxopentanoate + Ammonium  (cytosol)
   Genes: A15E_RS18820

2. 5-deoxyadenosine nuclosidase (5DOAN)
   5-Deoxyadenosine + H2O → 5-deoxyribose + Adenine  (cytosol)

3. Trans-aconitate methyltransferase (ACONMT), EC 2.1.1.144
   trans-Aconitate + S-Adenosyl-L-methionine → E-3-carboxy-2-pentenedioate 6-methyl ester + S-Adenosyl-L-homocysteine  (cytosol)
   Genes: WP_001587061.1 or A15E_RS12880

4. S-Adenosyl-L-methionine:[myelin-basic-protein]-arginine N-omega methyltransferase (MBPAOMT)
   S-Adenosyl-L-methionine + [Myeline basic protein] L-arginine ⇌ S-Adenosyl-L-homocysteine + H+ + [Myeline basic protein] N(omega)-methyl-L-arginine  (cytosol)
   Genes: WP_001586538.1

5. acetylornithine transaminase (ACOTA), EC 2.6.1.11
   N(2)-acetyl-L-ornithine + 2-Oxoglutarate ⇌ 2-acetamido-5-oxopentanoate + L-glutamate  (cytosol)
   Genes: 1181748.3.4950_7.peg

6. glutamate 5-kinase (GLU5K), EC 2.7.2.11
   ATP + L-glutamate → ADP + L-Glutamate 5-phosphate  (cytosol)
   Genes: 1181748.3.854.peg

7. Glutamate-5-semialdehyde dehydrogenase, reversible (G5SDr), EC 1.2.1.41
   L-Glutamate 5-phosphate + H+ + NADPH ⇌ L-Glutamate 5-semialdehyde + NADP+ + phosphate  (cytosol)
   Genes: 1181748.3.855.peg

8. ornithine transacetylase (ORNTAC), EC 2.3.1.35
   N(2)-acetyl-L-ornithine + L-glutamate ⇌ N-acetyl-L-glutamate(2-) + Ornithine  (cytosol)
   Genes: 1181748.3.4949_17.peg

9. acetylglutamate kinase (ACGK), EC 2.7.2.8
   N-acetyl-L-glutamate(2-) + ATP → N-acetyl-L-gamma-glutamyl phosphate(3-) + ADP  (cytosol)
   Genes: (WP_001295507.1 or A15E_RS00240) or (A15E_RS00240 or WP_001295507.1)

10. L-Arginine:glycine amidinotransferase (ARGAMDTR)
   4-Aminobutanoate + L-arginine ⇌ 4-Guanidinobutanoate + Ornithine  (cytosol)
   Genes: A15E_RS00300 or A15E_RS21220 or A15E_RS08145 or A15E_RS16625

11. 4-Guanidinobutanoate amidinohydrolase (4GBTAH)
   4-Guanidinobutanoate + H2O ⇌ 4-Aminobutanoate + Urea  (cytosol)
   Genes: WP_001376740.1 or A15E_RS19160

12. Adenosylmethionine Decarboxylase (ADMDC), EC 4.1.1.50
   S-Adenosyl-L-methionine + H+ → S-Adenosylmethioninamine + CO2  (cytosol)
   Genes: A15E_RS20675

13. allophanate hydrolase (ALPHNH), EC 3.5.1.54
   Allophanate + H2O + 3 H+ → 2 CO2 + 2 Ammonium  (cytosol)
   Genes: A15E_RS17220 and A15E_RS17215

14. amidase (AMID), EC 3.5.1.4
   4-Guanidinobutanamide + H2O → 4-Guanidinobutanoate + Ammonium  (cytosol)
   Genes: A15E_RS19625

15. amidase (AMID2), EC 3.5.1.4
   H2O + 2-Phenylacetamide → Ammonium + phenylacetate  (cytosol)
   Genes: A15E_RS19625

16. amidase (AMID4), EC 3.5.1.4
   Acetamide + H2O → Acetate + Ammonium  (cytosol)
   Genes: A15E_RS19625

17. amidase (AMID5), EC 3.5.1.4
   Acrylamide + H2O → acrylate + Ammonium  (cytosol)
   Genes: A15E_RS19625

18. arginine decarboxylase (ARGDC), EC 4.1.1.19
   L-arginine + H+ → agmatinium(2+) + CO2  (cytosol)
   Genes: A15E_RS22730 or A15E_RS05865 or (WP_000978644.1 or WP_001295380.1)

19. agmatinase (AGMT), EC 3.5.3.11
   agmatinium(2+) + H2O → Putrescine + Urea  (cytosol)
   Genes: A15E_RS05875 or WP_000105566.1

20. Spermidine:putrescine 4-aminobutyltransferase (PSCNABT)
   Putrescine + Spermidine ⇌ trimethylenediaminium + Homospermidine  (cytosol)
   Genes: A15E_RS00345 or WP_001389933.1

21. Putrescine:putrescine 4-aminobutyltransferase (ammonia-forming) (PTRCABT)
   2 Putrescine ⇌ Homospermidine + Ammonium  (cytosol)
   Genes: A15E_RS00345 or WP_001389933.1

22. Putrescine Transaminase (PTRCTA), EC 2.6.1.29
   2-Oxoglutarate + Putrescine → 4-Aminobutanal + L-glutamate  (cytosol)
   Genes: A15E_RS04665 or WP_001309772.1

23. Arginine racemase (ARGR)
   L-arginine ⇌ D-arginine  (cytosol)
   Genes: A15E_RS08625 or A15E_RS00800

24. Arginine succinyltransferase (AST), EC 2.3.1.109
   L-arginine + Succinyl-CoA → CoA + H+ + N2-Succinyl-L-arginine  (cytosol)
   Genes: A15E_RS11655 or WP_000989419.1

25. Succinylarginine dihydrolase (SADH), EC 2.6.1.69
   2 H2O + 2 H+ + N2-Succinyl-L-arginine → CO2 + 2 Ammonium + N2-Succinyl-L-ornithine  (cytosol)
   Genes: A15E_RS11665 or WP_000994950.1

26. Succinylornithine transaminase (SOTA), EC 2.6.1.81
   2-Oxoglutarate + N2-Succinyl-L-ornithine → L-glutamate + N2-Succinyl-L-glutamate 5-semialdehyde  (cytosol)
   Genes: A15E_RS11650

27. Succinylglutamic semialdehyde dehydrogenase (SGSAD), EC 1.2.1.71
   H2O + NAD+ + N2-Succinyl-L-glutamate 5-semialdehyde → 2 H+ + NADH + N2-Succinyl-L-glutamate  (cytosol)
   Genes: A15E_RS11660

28. Succinylglutamate desuccinylase (SGDS), EC 3.5.1.96
   H2O + N2-Succinyl-L-glutamate → L-glutamate + Succinate  (cytosol)
   Genes: (WP_001587126.1 or A15E_RS11670) or (WP_001587126.1 or A15E_RS11670)

29. Carbamate kinase (CBMK)
   ATP + CO2 + Ammonium → ADP + Carbamoyl phosphate + 2 H+  (cytosol)
   Genes: WP_000037986.1 or A15E_RS19230 or WP_000855403.1 or A15E_RS18270 or WP_000661623.1

30. N-acetylornithine carbamoyltransferase (ACOCT), EC 2.1.3.9
   N(2)-acetyl-L-ornithine + Carbamoyl phosphate → N-Acetyl-L-citrulline + phosphate  (cytosol)
   Genes: WP_000098614.1 or A15E_RS08140 or WP_000087291.1 or A15E_RS05890

31. Creatinine iminohydrolase (CRTNIH)
   creatinine + H2O + H+ ⇌ N-Methylhydantoin + Ammonium  (cytosol)
   Genes: A15E_RS14185 or WP_001176295.1

32. L-Erythro-4-Hydroxyglutamate:2-Oxoglutarate Aminotransferase (EHGLAT), EC 2.6.1.1
   2-Oxoglutarate + erythro-4-hydroxy-L-glutamate(1-) → 4-hydroxy-2-oxoglutarate(2-) + L-glutamate  (cytosol)
   Genes: A15E_RS16115 or WP_000462687.1

33. 2-dehydro-3-deoxy-phosphogluconate aldolase (DDPGA), EC 4.1.2.14
   4-hydroxy-2-oxoglutarate(2-) ⇌ glyoxylate + Pyruvate  (cytosol)
   Genes: (A15E_RS11140 and A15E_RS11140) or A15E_RS11140

34. gamma-glutamyl-gamma aminobutyric acid dehydrogenase (GGGABADr), EC 1.2.1.-
   gamma-glutamyl-gamma-butyraldehyde + H2O + NADP+ ⇌ gamma-glutamyl-gamma aminobutyric acid + 2 H+ + NADPH  (cytosol)
   Genes: A15E_RS14065 or (WP_001289182.1 or A15E_RS02975 or WP_000799961.1)

35. Gamma-glutamyl-gamma aminobutyric acid dehydrogenase, NAD (GGGABARr), EC 1.2.1.-
   gamma-glutamyl-gamma-butyraldehyde + H2O + NAD+ ⇌ gamma-glutamyl-gamma aminobutyric acid + 2 H+ + NADH  (cytosol)
   Genes: A15E_RS14065 or (WP_000799961.1 or WP_001289182.1 or A15E_RS02975)

36. methylthioadenosine nucleosidase (MTAN), EC 3.2.2.16
   5-Methylthioadenosine + H2O → 5-Methylthio-D-ribose + Adenine  (cytosol)
   Genes: A15E_RS20480 and A15E_RS20480

37. L-ProlineNADP+ 5-oxidoreductase (P5CRyr), EC 1.5.1.2
   NADP+ + L-proline ⇌ 1-Pyrroline-5-carboxylate + 2 H+ + NADPH  (cytosol)
   Genes: A15E_RS18955 or WP_001304841.1

38. L-ProlineNAD+ 5-Oxidoreductase (PRO1x), EC 1.5.1.2, 1.5.99.8
   NAD+ + L-proline → 1-Pyrroline-5-carboxylate + 2 H+ + NADH  (cytosol)
   Genes: WP_001304841.1 or A15E_RS18955

39. Proline Dehydrogenase (PROD2), EC 1.5.-.-, 1.5.99.8
   FAD + L-proline → 1-Pyrroline-5-carboxylate + FADH2 + H+  (cytosol)
   Genes: A15E_RS15765

40. Proline dehydrogenase (trans-4-Hydroxy-L-proline) (PROD3), EC 1.5.99.8
   trans-4-hydroxy-L-proline + FAD ⇌ L-1-Pyrroline-3-hydroxy-5-carboxylate + FADH2 + H+  (cytosol)
   Genes: A15E_RS15765

41. Glutathionylspermidine amidase (GSPMDA), EC 3.5.1.78
   Glutathionylspermidine + H2O → Reduced glutathione + Spermidine  (cytosol)
   Genes: A15E_RS05085

42. Glutathionylspermidine synthetase (GSPMDS), EC 6.3.1.8
   ATP + Reduced glutathione + Spermidine → ADP + Glutathionylspermidine + H+ + phosphate  (cytosol)
   Genes: A15E_RS05085

43. Spermidine acetyltransferase (SPMDAT1), EC 2.3.1.57
   Acetyl-CoA + Spermidine → N(1)-acetylspermidinium(2+) + CoA + H+  (cytosol)
   Genes: A15E_RS12470 or WP_001138584.1

44. Spermidine acetyltransferase (N8) (SPMDAT2), EC 2.3.1.57, 2.6.1.29
   Acetyl-CoA + Spermidine → CoA + H+ + N(8)-acetylspermidinium(2+)  (cytosol)
   Genes: A15E_RS12470 or WP_001138584.1